all_models_refined (auz107/DS_Lab): Polycyclic aromatic hydrocarbon degradation
Organism: Zea mays
9 reactions and 53 genes.
The model file names no subsystems; reactions are grouped by the subsystem or pathway that their identifiers have in BiGG, VMH, KEGG or MetaCyc, so a group may be only a fragment of its pathway.

1. rxn03712 (R05412_c)
   Oxygen + 1,2-Dihydroxyfluorene <=> H+ + 2-Hydroxy-4-(2-oxo-1,3-dihydro-2H-inden-1-ylidene)but-2-enoic acid  (cytosol)
   Genes: AC203966.5_FG005 or AC203966.5_FG005 or AC203966.5_FG005

2. rxn03920 (R05648_c)
   H2O + cis-4-(1'-Hydroxynaphth-2'-yl)-2-oxobut-3-enoate => Pyruvate + 1-Hydroxy-2-naphthaldehyde  (cytosol)
   Genes: LOC541855 [GRMZM2G046191] or [GRMZM2G016592 and (LOC732842 [GRMZM2G169593] and LOC732803 [GRMZM2G005024])] or LOC109623449 [GRMZM2G054465]

3. rxn03921 (R05649_c)
   H2O + NAD+ + 1-Hydroxy-2-naphthaldehyde <=> 2 H+ + NADH + 1-Hydroxy-2-naphthoate  (cytosol)
   Genes: (LOC100501810 [GRMZM2G062151] or AC209987.4_FG002 or LOC103635008 [GRMZM2G075161] or LOC100194166 [GRMZM2G159353] or LOC100194166 [GRMZM2G159353] or LOC103636404 [GRMZM2G470442] or LOC103635008 [GRMZM2G075161] or LOC100384722 [GRMZM2G143235] or LOC100194166 [GRMZM2G159353] or LOC100194166 [GRMZM2G159353] or LOC100194166 [GRMZM2G159353] or LOC100194166 [GRMZM2G159353] or LOC100194166 [GRMZM2G159353] or LOC100194166 [GRMZM2G159353] or LOC100194166 [GRMZM2G159353] or LOC100194166 [GRMZM2G159353] or LOC100194166 [GRMZM2G159353] or LOC100194166 [GRMZM2G159353] or LOC100194166 [GRMZM2G159353] or LOC100194166 [GRMZM2G159353] or LOC100194166 [GRMZM2G159353] or LOC100194166 [GRMZM2G159353] or LOC100194166 [GRMZM2G159353] or LOC100193331 [GRMZM2G103773] or LOC100194166 [GRMZM2G159353] or LOC100281654 [GRMZM2G140915] or LOC100194166 [GRMZM2G159353] or LOC100194166 [GRMZM2G159353] or LOC100194166 [GRMZM2G159353] or GRMZM2G058925 or LOC100280087 [GRMZM2G015542] or LOC103635008 [GRMZM2G075161] or LOC103638801 [GRMZM2G013956] or LOC103638801 [GRMZM2G013956] or LOC103632819 [GRMZM2G431288] or GRMZM2G013357 or GRMZM2G013357 or GRMZM2G013357 or GRMZM2G013357 or GRMZM2G013357 or GRMZM2G013357 or GRMZM2G013357 or GRMZM2G013357 or GRMZM2G013357 or LOC100193602 [GRMZM2G057086] or LOC100193602 [GRMZM2G057086] or LOC100272666 [GRMZM2G012391] or LOC100126887 [GRMZM2G167986] or LOC100501739 [GRMZM2G013082] or LOC103635008 [GRMZM2G075161] or LOC103635008 [GRMZM2G075161] or LOC100194166 [GRMZM2G159353] or LOC100194166 [GRMZM2G159353] or LOC100194166 [GRMZM2G159353] or LOC100194166 [GRMZM2G159353] or GRMZM2G013357 or LOC100193331 [GRMZM2G103773] or LOC103635008 [GRMZM2G075161] or LOC100273063 [GRMZM2G070109] or GRMZM2G013357 or LOC100194166 [GRMZM2G159353] or LOC100273463 [GRMZM2G350020]) or AC205536.3_FG003 or LOC100191305 [GRMZM2G004161] or LOC103646156 [GRMZM2G078373] or AC210173.4_FG005 or LOC100384722 [GRMZM2G143235] or LOC100193331 [GRMZM2G103773] or GRMZM2G012966

4. rxn06948 (R05657_c)
   Methyl-acceptor + 1-Phenanthrol => Methyl group acceptor + 1-Methoxyphenanthrene  (cytosol)
   Genes: GRMZM2G016592 and LOC732842 [GRMZM2G169593]

5. rxn11686 (R07687_c)
   Oxygen + Anthracene => Anthracene-9,10-dihydrodiol  (cytosol)
   Genes: LOC100282748 [GRMZM2G130440]

6. rxn07502 (R07688_c)
   Anthracene-9,10-dihydrodiol => 9,10-Dihydroxyanthracene  (cytosol)
   Genes: LOC100384368 [GRMZM2G050984]

7. rxn07515 (R07701_c)
   Oxygen + 1,2-Anthracenediol <=> H+ + 4-(3-Hydroxy-2-naphthyl)-2-oxobut-3-enoic acid  (cytosol)
   Genes: LOC100283066 [GRMZM2G175423]

8. rxn07611 (R07804_c)
   (+)-(3S,4R)-cis-3,4-Dihydroxy-3,4-dihydrofluorene => 3,4-Dihydroxyfluorene  (cytosol)
   Genes: LOC100285661 [GRMZM2G014136] or LOC100285661 [GRMZM2G014136] or LOC100382424 [GRMZM2G052389] or LOC100282107 [GRMZM2G002959] or LOC100382424 [GRMZM2G052389] or LOC103652794 [GRMZM2G099666] or LOC100502333 [GRMZM2G001297]

9. rxn03710 (R05410_c)
   Oxygen + 3,4-Dihydroxyfluorene <=> H+ + 2-Hydroxy-4-(1-oxo-1,3-dihydro-2H-inden-2-ylidene)-but-2-enoic acid  (cytosol)
   Genes: LOC100280338 [GRMZM2G430680] or LOC103651634 [GRMZM2G021422] or LOC103627780 [GRMZM2G404762] or LOC103627780 [GRMZM2G404762] or LOC100282615 [GRMZM2G051262] or GRMZM2G068378 or LOC100282635 [GRMZM2G068710] or LOC103627780 [GRMZM2G404762] or LOC100280338 [GRMZM2G430680] or LOC103627780 [GRMZM2G404762] or LOC103627780 [GRMZM2G404762] or LOC103627568 [GRMZM2G075265] or LOC100382408 [GRMZM2G130046] or LOC100382408 [GRMZM2G130046] or LOC100192061 [GRMZM2G100652] or LOC100384825 [GRMZM2G056036] or LOC100192477 [GRMZM2G000937] or LOC100193858 [GRMZM2G048762] or LOC100278369 [GRMZM2G023884]

Genes: LOC100280338, LOC103651634, LOC103627780, LOC100282615, GRMZM2G068378, LOC100282635, LOC103627568, LOC100382408, LOC100192061, LOC100384825, LOC100192477, LOC100193858, LOC100278369, AC203966.5_FG005, LOC541855, [GRMZM2G016592, LOC732842, LOC732803, ], LOC109623449, LOC100501810, AC209987.4_FG002, LOC103635008, LOC100194166, LOC103636404, LOC100384722, LOC100193331, LOC100281654, GRMZM2G058925, LOC100280087, LOC103638801, LOC103632819, GRMZM2G013357, LOC100193602, LOC100272666, LOC100126887, LOC100501739, LOC100273063, LOC100273463, AC205536.3_FG003, LOC100191305, LOC103646156, AC210173.4_FG005, GRMZM2G012966, GRMZM2G016592, LOC100282748, LOC100384368, LOC100283066, LOC100285661, LOC100382424, LOC100282107, LOC103652794, LOC100502333